38289.55 (emmamglass/Bacterial_Pathogens_GENRE_Database), a genome-scale metabolic model of Corynebacterium jeikeium: subsystems with one or two reactions
The model file names no subsystems; reactions are grouped by the subsystem or pathway that their identifiers have in BiGG, VMH, KEGG or MetaCyc, so a group may be only a fragment of its pathway.
Gene identifiers with a prefix, such as slau:SLA_6390, appear to be sequence matches in KEGG and can belong to other species.

1. N-cyclohexylformamide hydro-lyase, EC 4.2.1.103
   N-Cyclohexylformamide + H+ <=> Cyclohexyl isocyanide + H2O  (cytosol)
   Genes: slau:SLA_6390
2. epsilon-Caprolactone lactonohydrolase, EC 3.1.1.-, 3.1.1.17
   2-Oxepanone + H2O => 6-Hydroxyhexanoate + H+  (cytosol)
   Genes: smaz:LH19_18495
Subsystem: Caprolactam degradation

1. Alcohol:Nad+ Oxidoreductase, EC 1.1.1.1
   (2-Naphthyl)methanol + NAD <=> 2-Naphthaldehyde + NADH + H+  (cytosol)
   Genes: ret:RHE_CH00460 or nzo:SAMEA4504057_0298
2. 1-Hydroxymethylnaphthalene:Nad+ Oxidoreductase, EC 1.1.1.1
   1-Naphthalenemethanol + NAD <=> 1-Naphthaldehyde + NADH + H+  (cytosol)
   Genes: ret:RHE_CH00460 or nzo:SAMEA4504057_0298
Subsystem: Naphthalene degradation

1. Retinol Dehydrogenase, EC 1.1.1.1, 1.1.1.105
   Retinol + NAD <=> Retinal + NADH + H+  (cytosol)
   Genes: ret:RHE_CH00460 or nzo:SAMEA4504057_0298
Subsystem: Retinol metabolism

1. Acrylamidase, EC 3.5.1.4
   Acrylamide + H2O => NH3 + Acrylate  (cytosol)
   Genes: coa:DR71_993 or coa:DR71_809 or lagg:B0E33_10030
Subsystem: Styrene degradation

1. Acylamide aminohydrolase, EC 3.5.1.4
   Benzamide + H2O => Benzoate + NH3  (cytosol)
   Genes: coa:DR71_993 or coa:DR71_809 or lagg:B0E33_10030
2. Benzoyl phosphate phosphohydrolase, EC 3.6.1.7
   Benzoyl phosphate + H2O => Phosphate + H+ + Benzoate  (cytosol)
   Genes: coa:DR71_1976 or pecq:AD017_30410
Subsystem: Aminobenzoate degradation

1. Penicillin hydrolase, EC 3.5.2.6
   Penam + H2O <=> Penicilloic acid + H+  (cytosol)
   Genes: cur:cu1572 or coa:DR71_1886 or ppe:PEPE_0055 or whe:EFA59_07630
Subsystem: Penicillin and cephalosporin biosynthesis

1. Acetyl-Coa:Phosphate Acetyltransferase, EC 2.3.1.8
   Acetyl-CoA + Phosphate <=> Acetylphosphate + CoA  (cytosol)
   Genes: coa:DR71_845
2. Acetate Kinase (Ec:2.7.2.1), EC 2.7.2.15
   ATP + Acetate <=> ADP + Acetylphosphate  (cytosol)
   Genes: coa:DR71_844
Subsystem: Taurine and hypotaurine metabolism

1. Carbonic acid hydro-lyase, EC 4.2.1.1
   H2CO3 + H+ <=> H2O + CO2  (cytosol)
   Genes: mrm:A7982_13556 or sur:STAUR_2177 or coa:DR71_764 or mbd:MEBOL_006903 or sclf:BB341_15725
Subsystem: cyanate degradation

1. clavulanate:NADP+ oxidoreductase
   Clavulanate-9-aldehyde + NADPH + H+ <=> Clavulanate + NADP  (cytosol)
   Genes: sclf:BB341_07840
Subsystem: Clavulanic acid biosynthesis

1. S-(Hydroxymethyl)Mycothiol:Nad+ Oxidoreductase, EC 1.1.1.306
   (1S,2R,3R,4S,5S,6R)-2,3,4,5,6-pentahydroxycyclohexyl 2-{[N-acetyl-S-(hydroxymethyl)-L-cysteinyl]amino}-2-deoxy-alpha-D-glucopyranoside + NAD <=> S-Formylmycothiol + NADH + H+  (cytosol)
   Genes: coa:DR71_404 or bfa:Bfae_21860
Subsystem: methanol oxidation to carbon dioxide

1. ALAR, EC 5.1.1.1
   L-Alanine <=> D-Alanine  (cytosol)
   Genes: rrs:RoseRS_2559 or coa:DR71_1499
2. ALAALAr, EC 6.3.2.4
   ATP + 2 D-Alanine => ADP + Phosphate + H+ + Ala-Ala  (cytosol)
   Genes: coa:DR71_1962
Subsystem: D-Alanine metabolism

1. Atp:3'-Dephospho-Coa 5-Triphosphoribosyltransferase, EC 2.4.2.52, 2.7.8.25
   Dephospho-CoA + ATP <=> 2'-(5''-triphosphoribosyl)-3'-dephospho-CoA + Adenine  (cytosol)
   Genes: auh:AWM75_07060
Subsystem: citrate lyase activation

1. delta2-isopentenyl-diphosphate:tRNA isopentenyltransferase, EC 2.5.1.75
   DMAPP + tRNA <=> tRNA containing 6-isopentenyladenosine + PPi  (cytosol)
   Genes: coa:DR71_2064
Subsystem: Zeatin biosynthesis

1. Propionate--Coa Ligase, EC 6.2.1.1, 6.2.1.17
   ATP + CoA + Propionate => PPi + AMP + H+ + Propionyl-CoA  (cytosol)
   Genes: bly:A2T55_03950
Subsystem: beta-alanine biosynthesis II

1. (S)-3-Hydroxybutanoyl-CoA:NADP+ oxidoreductase, EC 1.1.1.157, 1.1.1.36
   3-Hydroxybutanoyl-CoA + NADP <=> NADPH + H+ + Acetoacetyl-CoA  (cytosol)
   Genes: coa:DR71_442
Subsystem: acetyl-CoA fermentation to butanoate II

1. ATP:molybdopterin adenylyltransferase, EC 2.7.7.75
   Molybdopterin + ATP <=> 5'-O-{[({[(5aR,8R,9aR)-2-amino-4-oxo-6-sulfanyl-7-sulfido-3,5,5a,8,9a,10-hexahydro-4H-pyrano[3,2-g]pteridin-8-yl]methoxy}phosphinato)oxy]phosphinato}adenosine + PPi  (cytosol)
   Genes: dvm:DvMF_1339
2. Adenylyl-Molybdopterin:Molybdate Molybdate Transferase (Amp-Forming), EC 2.10.1.1
   Molybdate + 5'-O-{[({[(5aR,8R,9aR)-2-amino-4-oxo-6-sulfanyl-7-sulfido-3,5,5a,8,9a,10-hexahydro-4H-pyrano[3,2-g]pteridin-8-yl]methoxy}phosphinato)oxy]phosphinato}adenosine + H+ <=> Mo-molybdopterin + H2O + AMP  (cytosol)
   Genes: boc:BG90_4871 or iva:Isova_2221 or coa:DR71_595 or aai:AARI_04680
Subsystem: molybdenum cofactor biosynthesis

1. FMN reductase, EC 1.5.1.-, 1.5.1.29, 1.5.1.38
   NADPH + FMN + H+ <=> NADP + FMNH2  (cytosol)
   Genes: clw:CLAC_11465 or cuc:CULC809_00117
2. FMNH2:NAD+ oxidoreductase, EC 1.5.1.-, 1.5.1.29, 1.5.1.39
   NAD + FMNH2 <=> NADH + FMN + H+  (cytosol)
   Genes: cuc:CULC809_00117
Subsystem: Butirosin and neomycin biosynthesis

1. Pyruvate Dehydrogenase, EC 1.2.1.-, 1.2.1.M10, 1.2.4.1
   NAD + CoA + Pyruvate <=> NADH + CO2 + Acetyl-CoA  (cytosol)
   Genes: coa:DR71_379 or coa:DR71_1332 or tpe:Tpen_1824 or cml:BN424_1370 or kos:KORDIASMS9_03088 or dru:Desru_3401 or vmo:VMUT_1161
Subsystem: pyruvate fermentation to acetate and lactate I

1. N-Acylsphingosine amidohydrolase, EC 3.5.1.23
   Ceramide + H2O <=> Sphingoid + Fatty acid  (cytosol)
   Genes: coa:DR71_2081
2. Sulfatide sulfohydrolase, EC 3.1.6.1, 3.1.6.8
   Sulfatide + H2O <=> Cerebroside + Sulfate + H+  (cytosol)
   Genes: vir:X953_15095
Subsystem: Sphingolipid metabolism

1. 2-Oxoglutarate dehydrogenase complex, EC 1.2.1.M9, 1.2.4.2, 1.8.1.4
   NAD + CoA + 2-Oxoglutarate <=> NADH + CO2 + Succinyl-CoA  (cytosol)
   Genes: coa:DR71_1332 or tpe:Tpen_1824 or cml:BN424_1370 or kos:KORDIASMS9_03088 or dru:Desru_3401 or cgl:NCgl1084 or clw:CLAC_08090
Subsystem: superpathway of cytosolic glycolysis (plants), pyruvate dehydrogenase and TCA cycle

1. long-chain-primary-alcohol:NADP+ oxidoreductase (CoA-acylating), EC 1.2.1.-
   Long-chain acyl-CoA + 2 NADPH + 2 H+ <=> 2 NADP + CoA + 1-Alcohol  (cytosol)
   Genes: rxy:Rxyl_2112
Subsystem: Cutin, suberine and wax biosynthesis

1. acetyl-CoA:demethylphosphinothricin N-acetyltransferase, EC 2.3.1.-, 2.3.1.183
   Demethylphosphinothricin + Acetyl-CoA <=> N-Adpt + CoA + H+  (cytosol)
   Genes: sks:FCN78_07210 or strc:AA958_19955
2. N-acetyldemethylphosphinothricin:L-alanine:L-alanine ligase(AMP-forming)
   N-Adpt + H2O + 3 ATP + 2 L-Alanine <=> N-Acetyldemethylphosphinothricin tripeptide + 3 PPi + 3 AMP + 6 H+  (cytosol)
   Genes: ag:CAJ14039
Subsystem: Phosphonate and phosphinate metabolism

1. GDPmannose:dolichyl-phosphate O-beta-D-mannosyltransferase, EC 2.4.1.83
   GDP-mannose + Dolichyl phosphate + H+ <=> Dolichyl phosphate D-mannose + GDP  (cytosol)
   Genes: pbu:L21SP3_00693 or mba:Mbar_A1132 or coa:DR71_86
Subsystem: N-Glycan biosynthesis

1. 3alpha,7alpha-dihydroxy-5beta-cholestanoyl-CoA 25-epimerase, EC 5.1.99.4
   (25R)-3alpha,7alpha-Dihydroxy-5beta-cholestanoyl-CoA <=> (25S)-3alpha,7alpha-Dihydroxy-5beta-cholestanoyl-CoA  (cytosol)
   Genes: coa:DR71_1196
2. 3alpha,7alpha,12alpha-trihydroxy-5beta-cholestan-26-oyl-CoA25-epimerase, EC 5.1.99.4
   (25R)-3alpha,7alpha,12alpha-Trihydroxy-5beta-cholestan-26-oyl-CoA <=> (25S)-3alpha,7alpha,12alpha-Trihydroxy-5beta-cholestan-26-oyl-CoA  (cytosol)
   Genes: coa:DR71_1196
Subsystem: Primary bile acid biosynthesis

1. rxn07824, EC 1.12.99.6, 1.2.7.1, 1.2.99.2
   2,4-Diamino-6-nitrotoluene <=> 2,4-Diamino-6-hydroxylaminotoluene  (cytosol)
   Genes: coa:DR71_1578 or coa:DR71_1577
Subsystem: Nitrotoluene degradation

1. 1-deoxy-1-imino-D-erythrose 4-phosphate synthase, EC 2.2.1.1
   Aminofructose 6-phosphate + ribose-5-phosphate <=> Iminoerythrose 4-phosphate + Sedoheptulose7-phosphate  (cytosol)
   Genes: coa:DR71_5
2. R09854
   N-desmethyl-4,5-desepoxy-maytansinol + Isobutyryl-CoA <=> N-demethyl--4,5-desepoxy-ansamitocin P-3 + CoA  (cytosol)
   Genes: apre:CNX65_16235
Subsystem: Biosynthesis of ansamycins

1. Transketolase, Putative, EC 2.2.1.1
   D-fructose-6-phosphate + Glyceraldehyde3-phosphate <=> D-Xylulose5-phosphate + D-Erythrose4-phosphate  (cytosol)
   Genes: coa:DR71_5
2. Sedoheptulose 1,7-Bisphosphate D-Glyceraldehyde-3-Phosphate-Lyase, EC 4.1.2.-, 4.1.2.13
   Glycerone-phosphate + D-Erythrose4-phosphate <=> Sedoheptulose 1,7-bisphosphate  (cytosol)
   Genes: coa:DR71_876
Subsystem: Carbon fixation in photosynthetic organisms

1. GALU, EC 2.7.7.9
   UTP + Glucose-1-phosphate <=> PPi + UDP-glucose  (cytosol)
   Genes: coa:DR71_596
2. D-Altronate:NAD+ 3-oxidoreductase, EC 1.1.1.58
   D-Altronate + NAD <=> D-Tagaturonate + NADH + H+  (cytosol)
   Genes: sbu:SpiBuddy_3010
Subsystem: Pentose and glucuronate interconversions

1. S-Adenosyl-L-Methionine:Caffeoyl-Coa 3-O-Methyltransferase, EC 2.1.1.104
   5-Hydroxyferuloyl-CoA + S-Adenosyl-L-methionine <=> Sinapoyl-CoA + S-Adenosyl-homocysteine + H+  (cytosol)
   Genes: aym:YM304_06900 or cwo:Cwoe_3051
2. Beta-D-Glucosyl-2-Coumarinate Glucohydrolase, EC 3.2.1.21
   beta-D-Glucosyl-2-coumarinate + H2O <=> beta-D-Glucose + 2-Coumarinate  (cytosol)
   Genes: lxy:O159_27230 or mfol:DXT68_14260 or cxe:FOB82_08690
Subsystem: Phenylpropanoid biosynthesis

1. (R)-Prunasin beta-D-glucohydrolase, EC 3.2.1.118
   H2O + (R)-Prunasin <=> Mandelonitrile + ALPHA-D-GLUCOSE  (cytosol)
   Genes: lxy:O159_27230 or mfol:DXT68_14260 or cxe:FOB82_08690
2. amygdalin beta-glucosidase, EC 3.2.1.117
   (R)-Prunasin + ALPHA-D-GLUCOSE <=> (R)-Amygdalin + H2O  (cytosol)
   Genes: lxy:O159_27230 or mfol:DXT68_14260 or cxe:FOB82_08690
Subsystem: Cyanoamino acid metabolism

1. Udp-N-Acetyl-D-Glucosamine:Undecaprenyl-Phosphate N-Acetyl-D-Glucosamine Phosphotransferase, EC 2.7.8.33
   UDP-N-acetylglucosamine + Undecaprenylphosphate <=> Undecaprenyl diphospho N-acetyl-glucosamine + UMP  (cytosol)
   Genes: coa:DR71_1870
Subsystem: enterobacterial common antigen biosynthesis

1. Succinyl-Coa:Acetoacetate Coa-Transferase, EC 2.8.3.5
   Acetoacetate + Succinyl-CoA <=> Succinate + Acetoacetyl-CoA  (cytosol)
   Genes: coa:DR71_1568 or coa:DR71_1567
2. Hydroxymethylglutaryl Coa Synthase, Mitochondrial, EC 2.3.3.10, 4.1.3.5
   H2O + Acetyl-CoA + Acetoacetyl-CoA => CoA + H+ + HMG-CoA  (cytosol)
   Genes: coa:DR71_1490
Subsystem: Synthesis and degradation of ketone bodies

1. 3-hydroxy-5-methylhex-4-enoyl-CoA hydro-lyase, EC 4.2.1.-, 4.2.1.17
   (2E)-5-Methylhexa-2,4-dienoyl-CoA + H2O <=> 3-Hydroxy-5-methylhex-4-enoyl-CoA  (cytosol)
   Genes: coa:DR71_550 or coa:DR71_888 or coa:DR71_638 or coa:DR71_927
2. 3-hydroxy-5-methylhex-4-enoyl-CoA:NAD+ oxidoreductase, EC 1.1.1.35
   NAD + 3-Hydroxy-5-methylhex-4-enoyl-CoA <=> 5-Methyl-3-oxo-4-hexenoyl-CoA + NADH + H+  (cytosol)
   Genes: coa:DR71_927
Subsystem: Geraniol degradation

1. Atech2, EC 4.2.1.119, 4.2.1.17, 4.2.1.55
   3-Hydroxybutanoyl-CoA <=> H2O + Crotonyl-CoA  (cytosol)
   Genes: coa:DR71_550 or coa:DR71_888 or coa:DR71_638 or dex:HWD60_13890
Subsystem: unsaturated, even numbered fatty acid beta-oxidation

1. Phosphoenolpyruvate:glycerone phosphotransferase, EC 2.7.1.121
   Glycerone + Phosphoenolpyruvate => Pyruvate + Glycerone-phosphate  (cytosol)
   Genes: pmad:BAY61_25345 or aua:M673_19535 or ckp:ckrop_0150
Subsystem: glycerol degradation V

1. rxn04527
   (S)-DNPA + 2 H+ <=> 5-Deoxodihydrokalafungin  (cytosol)
   Genes: sdv:BN159_2506
2. R09354
   Plicamycin => 4'-keto-mithramycin + 2 H+  (cytosol)
   Genes: ag:CAK50787
Subsystem: Biosynthesis of type II polyketide products

1. Glutathione: 15-HPETE oxidoreductase, EC 1.11.1.9
   15(S)-HPETE + 2 GSH => Oxidized glutathione + 15(S)-HETE + H2O  (cytosol)
   Genes: coa:DR71_709
2. Glutathione: 5-HPETE oxidoreductase, EC 1.11.1.9
   5(S)-HPETE + 2 GSH => 5-HETE + H2O + Oxidized glutathione  (cytosol)
   Genes: coa:DR71_709
Subsystem: Arachidonic acid metabolism

1. rxn07131, EC 2.3.1.-
   Malonamoyl-CoA + 8 Malonyl-CoA <=> 18-Carbamoyl-3,5,7,9,11,13,15,17-octaoxo-octadecanoyl-[acp] + 8 CoA + 8 CO2  (cytosol)
   Genes: spri:SPRI_0265
2. R09197
   4-Dedimethyl-6-dehydro-anhydrotetracycline => 4-Dedimethylamino-4-oxo-anhydrotetracycline  (cytosol)
   Genes: ag:AAZ78340
Subsystem: Tetracycline biosynthesis

1. O3-Acetyl-L-serine acetate-lyase (adding hydrogen sulfide), EC 2.5.1.47
   O-Acetyl-L-serine + Selenide <=> Acetate + Selenocysteine  (cytosol)
   Genes: coa:DR71_681
Subsystem: superpathway of seleno-compound metabolism

1. L-Gulono-1,4-Lactone:Oxygen 2-Oxidoreductase, EC 1.1.3.8
   L-Gulonolactone + O2 => L-xylo-Hexulonolactone + H2O2  (cytosol)
   Genes: riv:Riv7116_6302
2. rxn00449, EC 1.1.3.8
   L-Ascorbate + H+ <=> L-xylo-Hexulonolactone  (cytosol)
   Genes: riv:Riv7116_6302
Subsystem: Ascorbate and aldarate metabolism

1. Hydrogen:NAD+ oxidoreductase, EC 1.12.1.2, 1.12.1.5
   NAD + H2 <=> NADH + H+  (cytosol)
   Genes: cdd:CDCE8392_0625
Subsystem: hydrogen oxidation II (aerobic, NAD)

1. 5-fluoromuconolactone lactonohydrolase, EC 3.1.1.45
   5-Fluoromuconolactone + H2O <=> F- + 2 H+ + Maleylacetate  (cytosol)
   Genes: bop:AXW83_24190
2. 4-fluoromuconolactone lactonohydrolase, EC 3.1.1.45
   4-Fluoromuconolactone + H2O <=> 2 H+ + F- + Maleylacetate  (cytosol)
   Genes: bop:AXW83_24190
Subsystem: Fluorobenzoate degradation

1. Dienelactone Hydrolase, EC 3.1.1.45
   2-Chloro-5-methyl-cis-dienelactone + H2O <=> 2-Chloro-5-methylmaleylacetate + H+  (cytosol)
   Genes: bop:AXW83_24190
2. Dienelactone Hydrolase, EC 3.1.1.45
   3-Chloro-2-methylmaleylacetate + H+ => 3-Chloro-2-methyldienelactone + H2O  (cytosol)
   Genes: bop:AXW83_24190
Subsystem: Toluene degradation

1. Linoleoyl-CoA,hydrogen-donor:oxygen oxidoreductase, EC 1.14.19.3
   Linoleate + O2 + AH2 <=> Gamolenic acid + 2 H2O + A  (cytosol)
   Genes: ome:OLMES_1114
Subsystem: Linoleic acid metabolism

1. (S)-2-Hydroxy-2-Methyl-3-Oxobutanoate Carboxy-Lyase, EC 4.1.1.5
   H+ + (2S)-2-hydroxy-2-methyl-3-oxobutanoate => (-)-acetoin + CO2  (cytosol)
   Genes: coa:DR71_1818
Subsystem: Butanoate metabolism

1. Cholesterol:oxygen oxidoreductase, EC 1.1.3.6
   Cholesterol + O2 => Cholestenone + H2O2  (cytosol)
   Genes: coa:DR71_1512
2. 3-Hydroxy-9,10-Secoandrosta-1,3,5(10)-Triene-9,17-Dione,Fmnh2:Oxygen Oxidoreductase, EC 1.14.14.12
   3-HSA + O2 + FMNH2 => 3,4-Dihydroxy-9,10-secoandrosta-1,3,5(10)-triene-9,17-dione + H2O + FMN  (cytosol)
   Genes: coa:DR71_752
Subsystem: Steroid degradation

1. (3S)-Citramalyl-Coa Hydro-Lyase (Itaconyl-Coa-Forming), EC 4.2.1.56
   L-Citramalyl-CoA <=> Itaconyl-CoA + H2O  (cytosol)
   Genes: moy:CVS54_01932
Subsystem: C5-Branched dibasic acid metabolism

1. glycerol-3-phosphate acyltransferase (C18:0)
   Glycerol-3-phosphate + Stearoyl-[acyl-carrier protein] <=> 1-octadecanoyl-sn-glycerol 3-phosphate + ACP  (cytosol)
Subsystem: oleate biosynthesis III (cyanobacteria)

1. rxn47036_c
   2 a nascent peptidoglycan dimer (E. faecium, tetrapeptide) <=> a peptidoglycan tetramer with L,D cross-links (L-lys-D-Asn-L-Lys) + D-Alanine  (cytosol)
2. RXN-11349, EC 3.4.16.-
   3 H2O + 2 a nascent peptidoglycan dimer (E. faecium, tetrapeptide) => a peptidoglycan tetramer with L,D cross-links (L-lys-D-Asn-L-Lys) + 4 D-Alanine + Bactoprenyl diphosphate  (cytosol)
Subsystem: peptidoglycan biosynthesis V (beta-lactam resistance)

1. yersiniabactin synthase
   (salicyl)adenylate + NADPH + 3 S-Adenosyl-L-methionine + 8 H+ + Malonyl-CoA + 3 L-Cysteine => Yersiniabactin + 8 H2O + NADP + CoA + AMP + 3 S-Adenosyl-homocysteine  (cytosol)
2. rxn44229_c
   6 NADPH + 3 S-Adenosyl-L-methionine + 3 H+ + Malonyl-CoA + 3 L-Cysteine + (salicyl)adenylate <=> 8 H2O + 6 NADP + CoA + AMP + Yersiniabactin  (cytosol)
Subsystem: yersiniabactin biosynthesis

1. L-Citrulline N5-carbamoyldihydrolase, EC 3.5.1.20
   H2O + 2 H+ + Citrulline <=> CO2 + NH3 + Ornithine  (cytosol)
Subsystem: L-proline biosynthesis II (from arginine)

1. L-alanyl-gamma-glutamate epimerase, EC 5.1.1.-, 5.1.1.20
   L-alanine-D-glutamate <=> L-alanine-L-glutamate  (cytosol)
2. L-alanyl-gamma-L-glutamate peptidase, EC 3.4.13.18
   H2O + L-alanine-L-glutamate <=> L-Glutamate + L-Alanine  (cytosol)
Subsystem: muropeptide degradation

1. L-Aspartate-4-Semialdehyde Hydro-Lyase (Adding Pyruvate And Cyclizing), EC 4.2.1.52
   Pyruvate + L-Aspartate4-semialdehyde => Dihydrodipicolinate + 2 H2O + H+  (cytosol)
Subsystem: L-lysine biosynthesis I

1. Acyl-Coa:Malonyl-Coa C-Acyltransferase (Decarboxylating, Oxoacyl- And Enoyl-Reducing, Thioester-Hydrolysing), EC 2.3.1.161
   11 NADPH + S-Adenosyl-L-methionine + Acetyl-CoA + 18 H+ + 8 Malonyl-CoA => 6 H2O + 11 NADP + 9 CoA + 8 CO2 + S-Adenosyl-homocysteine + Dihydromonacolin L  (cytosol)
Subsystem: lovastatin biosynthesis

1. Udp-N-Acetyl-D-Mannosamine:N-Acetyl-Beta-D-Glucosaminyldiphosphoundecaprenol Beta-1,4-N-Acetylmannosaminyltransferase, EC 2.4.1.187
   Undecaprenyl diphospho N-acetyl-glucosamine + UDP-N-acetyl-D-mannosamine <=> N-Acetyl-beta-D-mannosaminyl-1,4-N-acetyl-D- glucosaminyldiphosphoundecaprenol + UDP  (cytosol)
Subsystem: poly(ribitol phosphate) wall teichoic acid biosynthesis I (B. subtilis)

1. rxn46162_c, EC 2.6.1.99
   Pyruvate + L-Tryptophan => L-Alanine  (cytosol)
Subsystem: indolmycin biosynthesis